One subsystem of Path2Models BMID000000141926, a genome-scale metabolic model of Mycobacterium sp. (strain KMS): 1 reaction and 1 gene.
The model assigns no subsystems; reactions are grouped by the KEGG pathway of their KEGG reaction, so a group may be only a fragment of its pathway. Arrows are two-way because the pipeline did not curate directions.

1. GDPmannose:dolichyl-phosphate O-beta-D-mannosyltransferase, EC 2.4.1.83
   H(+) + GDP-alpha-D-mannose + Dolichyl phosphate <=> Dolichyl phosphate D-mannose + GDP(2-)  (intracellular)
   Genes: Mkms_2548

Subsystem: N-Glycan biosynthesis